AGORA2 Escherichia coli KTE121: Vitamin B12 metabolism
Organism: Escherichia coli KTE121
21 reactions and 16 genes.

reaction | equation | compartment | EC | gene rule | PMID
adenosylcobinamide amidohydrolase | adenosyl-cobyric acid + 1-Aminopropan-2-ol ⇌ Adenosyl cobinamide + H2O | cytosol | 3.5.1.90 | WP_001308626.1 | -
Adenosyl cobinamide kinase | Adenosyl cobinamide + ATP → Adenosyl cobinamide phosphate + ADP + H+ | cytosol | 2.7.1.156 | A1Y9_RS17110 or (WP_000951847.1 or A1Y9_RS03370) | -
Adenosyl cobinamide phosphate guanyltransferase | Adenosyl cobinamide phosphate + GTP + H+ → Adenosine-GDP-cobinamide + Diphosphate | cytosol | 2.7.1.156 | 1182711.3.1615_35.peg | -
Adenosylcobalamin 5-phosphate synthase | Adenosine-GDP-cobinamide + N1-(alpha-D-ribosyl)-5,6-dimethylbenzimidazole → Adenosylcobalamin + GMP + H+ | cytosol | 3.1.3.73 | 1182711.3.1614_37.peg | -
cob(I)alamin adenosyltransferase | ATP + Cob(I)alamin + H+ ⇌ Adenosylcobalamin + triphosphate(5-) | cytosol | 2.5.1.17 | - | -
Cobinamide adenyltransferase | ATP + Cobinamide + H+ ⇌ Adenosyl cobinamide + triphosphate(5-) | cytosol | 2.5.1.17 | A1Y9_RS21355 or A1Y9_RS00345 | -
Adenosyl cobinamide kinase (GTP) | Adenosyl cobinamide + GTP → Adenosyl cobinamide phosphate + GDP + H+ | cytosol | 2.7.1.156 | A1Y9_RS17110 or (WP_000951847.1 or A1Y9_RS03370) | -
adenosylcobinamide-phosphate synthase | adenosyl-cobyric acid + 1-Aminopropan-2-ol + ATP → Adenosyl cobinamide + ADP + H+ + phosphate | cytosol | 6.3.1.10 | 1182711.3.521.peg | -
adenosylcobinamide-phosphate synthase | adenosyl-cobyric acid + D-1-Aminopropan-2-ol O-phosphate + ATP → Adenosyl cobinamide phosphate + ADP + H+ + phosphate | cytosol | 6.3.1.10 | 1182711.3.521.peg | -
precorrin-4 C11-methyltransferase | S-Adenosyl-L-methionine + cobalt-precorrin 4 → S-Adenosyl-L-homocysteine + cobalt-precorrin 5 + H+ | cytosol | 2.1.1.133 | - | -
S adenosyl L methionine precorrin 1 C methyltransferase | S-Adenosyl-L-methionine + Precorrin 1 ⇌ S-Adenosyl-L-homocysteine + dihydrosirohydrochlorin | cytosol | - | A1Y9_RS09640 | -
S adenosyl L methionine uroporphyrinogen III C methyltransferase | S-Adenosyl-L-methionine + Uroporphyrinogen III ⇌ S-Adenosyl-L-homocysteine + H+ + Precorrin 1 | cytosol | - | A1Y9_RS09640 | -
sirohydrochlorin dehydrogenase (NAD) | dihydrosirohydrochlorin + NAD+ → H+ + NADH + sirohydrochlorin | cytosol | 1.3.1.76, 2.1.1.107 | 1182711.3.3194_1_2.peg or 1182711.3.3194_1_2.peg | -
sirohydrochlorin ferrochelatase | Fe2+ + sirohydrochlorin → 3 H+ + Siroheme | cytosol | 2.1.1.107, 1.3.1.76, 4.99.1.4 | A1Y9_RS09640 | -
precorrin-5 C1-methyltransferase | S-Adenosyl-L-methionine + cobalt-precorrin 5 + H2O → Acetaldehyde + S-Adenosyl-L-homocysteine + cobalt-precorrin 6 + H+ | cytosol | 2.1.1.- | - | -
Oxygen Independent coproporphyrinogen-III oxidase | 2 S-Adenosyl-L-methionine + Coproporphyrinogen III → 2 CO2 + 2 5-Deoxyadenosine + 2 L-methionine + Protoporphyrinogen IX | cytosol | 1.3.99.22 | A1Y9_RS06665 | -
protoporphyrinogen oxidase (anaerobic) | 3 Fumarate + Protoporphyrinogen IX → Protoporphyrin + 3 Succinate | cytosol | 1.3.3.4 | A1Y9_RS06745 | -
cob(II)yrinic acid a,c-diamide reductase | 2 Cob(II)yrinate a,c diamide + NADH → 2 Cob(I)yrinate a,c diamide + H+ + NAD+ | cytosol | 1.16.8.1 | - | -
cob(I)yrinic acid a,c-diamide adenosyltransferase | ATP + Cob(I)yrinate a,c diamide + H+ → Adenosyl cobyrinate diamide + triphosphate(5-) | cytosol | 2.5.1.17 | 1182711.3.5195_31.peg or 1182711.3.725_29.peg | -
L threonine kinase | ATP + L-threonine → ADP + H+ + L-Threonine O-3-phosphate | cytosol | 2.7.1.177 | - | -
alpha-ribazole 5-phosphate phosphatase | N1-(5-Phospho-alpha-D-ribosyl)-5,6-dimethylbenzimidazole + H2O → phosphate + N1-(alpha-D-ribosyl)-5,6-dimethylbenzimidazole | cytosol | 3.1.3.- | A1Y9_RS00680 | -